Glycine, serine and threonine metabolism in Lentilactobacillus parabuchneri
Subsystem of Lactobacillus parabuchneri strain FAM23165 (Tjmoutinho/Lactobacillus), a genome-scale metabolic model of Lentilactobacillus parabuchneri. It holds 18 reactions and 28 genes.
The model file names no subsystems; reactions are grouped by the subsystem or pathway that their identifiers have in BiGG, VMH, KEGG or MetaCyc, so a group may be only a fragment of its pathway.

reaction | equation | compartment | EC | gene rule | PMID
ATP:L-aspartate 4-phosphotransferase | ATP + L-Aspartate ⇌ ADP + 4-Phospho-L-aspartate | cytosol | 2.7.2.4 | (152331_._21_._peg_._1088 or 152331_._21_._peg_._1426) or 152331_._21_._peg_._1655 | -
L-Aspartate-4-semialdehyde:NADP+ oxidoreductase (phosphorylating) | NADPH + H+ + 4-Phospho-L-aspartate → NADP + Phosphate + L-Aspartate4-semialdehyde | cytosol | 1.2.1.11 | 152331_._21_._peg_._1434 or 152331_._21_._peg_._1434 | -
L-Homoserine:NAD+ oxidoreductase | NAD + L-Homoserine ⇌ NADH + H+ + L-Aspartate4-semialdehyde | cytosol | 1.1.1.3 | 152331_._21_._peg_._1087 or 152331_._21_._peg_._1087 | -
L-Homoserine:NADP+ oxidoreductase | NADP + L-Homoserine ⇌ NADPH + H+ + L-Aspartate4-semialdehyde | cytosol | 1.1.1.3 | 152331_._21_._peg_._1087 or 152331_._21_._peg_._1087 | -
ATP:(R)-glycerate 3-phosphotransferase | ATP + Glycerate ⇌ ADP + H+ + 3-Phosphoglycerate | cytosol | 2.7.1.31 | 152331_._21_._peg_._1026 | -
3-Phospho-D-glycerate:NAD+ 2-oxidoreductase | NAD + 3-Phosphoglycerate ⇌ NADH + H+ + 3-Phosphonooxypyruvate | cytosol | 1.1.1.95 | 152331_._21_._peg_._1306 or 152331_._21_._peg_._153 or 152331_._21_._peg_._1804 or 152331_._21_._peg_._1964 or 152331_._21_._peg_._335 or 152331_._21_._peg_._712 or 152331_._21_._peg_._978 | -
3-Phosphoserine:2-oxoglutarate aminotransferase | 2-Oxoglutarate + phosphoserine ⇌ L-Glutamate + 3-Phosphonooxypyruvate | cytosol | 2.6.1.52 | 152331_._21_._peg_._711 | -
D-Glycerate:NADP+ 2-oxidoreductase | NADP + Glycerate ⇌ NADPH + H+ + Hydroxypyruvate | cytosol | 1.1.1.79, 1.1.1.81 | 152331_._21_._peg_._787 or 152331_._21_._peg_._787 | -
D-Glycerate:NAD+ 2-oxidoreductase | NAD + Glycerate ⇌ NADH + H+ + Hydroxypyruvate | cytosol | 1.1.1.26, 1.1.1.29, 1.1.1.81 | 152331_._21_._peg_._787 or 152331_._21_._peg_._787 or 152331_._21_._peg_._787 | -
ATP:L-homoserine O-phosphotransferase | ATP + L-Homoserine ⇌ ADP + H+ + O-Phospho-L-homoserine | cytosol | 2.7.1.39 | 152331_._21_._peg_._1085 or 152331_._21_._peg_._1931 | -
O-phospho-L-homoserine phosphate-lyase (adding water;L-threonine-forming) | H2O + O-Phospho-L-homoserine → Phosphate + L-Threonine | cytosol | 4.2.3.1, 4.2.99.2 | 152331_._21_._peg_._1086 | -
rxn12191 | NADP + Choline ⇌ NADPH + H+ + Betaine aldehyde | cytosol | 1.1.1.-, 1.1.1.1 | 152331_._21_._peg_._1257 or 152331_._21_._peg_._152 or 152331_._21_._peg_._1631 or 152331_._21_._peg_._2020 or 152331_._21_._peg_._2231 | -
choline dehydrogenase | NAD + Choline ⇌ NADH + H+ + Betaine aldehyde | cytosol | 1.1.1.1 | 152331_._21_._peg_._1257 or 152331_._21_._peg_._152 or 152331_._21_._peg_._1631 or 152331_._21_._peg_._2020 or 152331_._21_._peg_._2231 | -
D-serine ammonia-lyase | D-Serine → NH3 + Pyruvate | cytosol | 4.3.1.18 | 152331_._21_._peg_._1136 | -
S-Adenosyl-L-methionine:glycine N-methyltransferase | S-Adenosyl-homocysteine + H+ + Sarcosine → S-Adenosyl-L-methionine + Glycine | cytosol | 2.1.1.156, 2.1.1.162, 2.1.1.20 | - | -
5,10-Methylenetetrahydrofolate:glycine hydroxymethyltransferase | H2O + Glycine + 5-10-Methylenetetrahydrofolate ⇌ L-Serine + Tetrahydrofolate | cytosol | 2.1.2.1 | 152331_._21_._peg_._42 | -
L-serine hydro-lyase [adding 1-C-(indol-3-yl)glycerol 3-phosphate; L-tryptophan and glyceraldehyde-3-phosphate-forming] | L-Serine + Indoleglycerol phosphate → H2O + L-Tryptophan + Glyceraldehyde3-phosphate | cytosol | 4.2.1.20 | 152331_._21_._peg_._1188 and 152331_._21_._peg_._1189 | -
S-aminomethyldihydrolipoylprotein:(6S)-tetrahydrofolate aminomethyltransferase (ammonia-forming) | Tetrahydrofolate + S-Aminomethyldihydrolipoylprotein → NH3 + 5-10-Methylenetetrahydrofolate + Dihydrolipolprotein | cytosol | 2.1.2.10 | 152331_._21_._peg_._595 | -

Genes: 152331_._21_._peg_._1088, 152331_._21_._peg_._1426, 152331_._21_._peg_._1655, 152331_._21_._peg_._1026, 152331_._21_._peg_._42, 152331_._21_._peg_._1087, 152331_._21_._peg_._1434, 152331_._21_._peg_._787, 152331_._21_._peg_._1085, 152331_._21_._peg_._1931, 152331_._21_._peg_._1257, 152331_._21_._peg_._152, 152331_._21_._peg_._1631, 152331_._21_._peg_._2020, 152331_._21_._peg_._2231, 152331_._21_._peg_._1086, 152331_._21_._peg_._1306, 152331_._21_._peg_._153, 152331_._21_._peg_._1804, 152331_._21_._peg_._1964, 152331_._21_._peg_._335, 152331_._21_._peg_._712, 152331_._21_._peg_._978, 152331_._21_._peg_._595, 152331_._21_._peg_._1136, 152331_._21_._peg_._1188, 152331_._21_._peg_._1189, 152331_._21_._peg_._711